One subsystem of Path2Models BMID000000142135, a genome-scale metabolic model of Helicobacter pylori (strain 35A): 3 reactions and 4 genes.
The model assigns no subsystems; reactions are grouped by the KEGG pathway of their KEGG reaction, so a group may be only a fragment of its pathway. Arrows are two-way because the pipeline did not curate directions.

- CoA + acetoacetyl-CoA(4-) <=> 2 acetyl-CoA(4-) in the intracellular. Acetyl-CoA:acetyl-CoA C-acetyltransferase (EC 2.3.1.16, 2.3.1.9), encoded by HMPREF4655_20912.
- 2 H(+) + 2 hydrogen peroxide + 2 superoxide + Cinnavalininate <=> 2 3-hydroxyanthranilate + 4 dioxygen in the intracellular. R02670 (EC 1.11.1.21, 1.11.1.6), encoded by HMPREF4655_20711 or HMPREF4655_20720.
- H2O + indole-3-acetamide <=> NH4(+) + indole-3-acetate in the intracellular. Indole-3-acetamide amidohydrolase (EC 3.5.1.4), encoded by HMPREF4655_20537.

Genes: HMPREF4655_20912, HMPREF4655_20711, HMPREF4655_20720, HMPREF4655_20537

Subsystem: Tryptophan metabolism